Riboflavin metabolism in Aeromonas salmonicida (strain A449)
Subsystem of Path2Models BMID000000140875, a genome-scale metabolic model of Aeromonas salmonicida (strain A449). It holds 12 reactions and 10 genes.
The model assigns no subsystems; reactions are grouped by the KEGG pathway of their KEGG reaction, so a group may be only a fragment of its pathway. Arrows are two-way because the pipeline did not curate directions.

reaction | equation | compartment | EC | gene rule | PMID
MNXR55426_i: ATP:FMN adenylyltransferase | H(+) + ATP + flavin mononucleotide <=> diphosphate(3-) + FAD | intracellular | 2.7.7.2 | ASA_0683 | -
MNXR2835_i: GTP 7,8-8,9-dihydrolase (diphosphate-forming) | 3 H2O + GTP <=> 2 H(+) + diphosphate(3-) + formate + 2,5-diamino-4-hydroxy-6-(5-phosphonatoribosylamino)pyrimidine(3-) | intracellular | 3.5.4.25 | ASA_0981 or ASA_1766 | -
MNXR1583_i: 2,5-Diamino-6-hydroxy-4-(5-phosphoribosylamino)-pyrimidine 2-aminohydrolase | H(+) + H2O + 2,5-diamino-4-hydroxy-6-(5-phosphonatoribosylamino)pyrimidine(3-) <=> NH4(+) + 5-amino-6-(5-phospho-D-ribosylamino)uracil | intracellular | 3.5.4.26 | ASA_0979 | -
MNXR745_i: 5-amino-6-(5-phosphoribitylamino)uracil:NADP+ 1'-oxidoreductase | H(+) + 5-amino-6-(5-phospho-D-ribosylamino)uracil + NADPH <=> 5-amino-6-(5-phospho-D-ribitylamino)uracil + NADP(+) | intracellular | 1.1.1.193 | ASA_0979 | -
MNXR55424_i: FMNH2:NADP+ oxidoreductase | 2 H(+) + flavin mononucleotide + NADPH <=> FMNH2 + NADP(+) | intracellular | 1.5.1.-, 1.5.1.29, 1.5.1.38, 1.5.1.39 | ASA_4290 | -
MNXR55427_i: FMNH2:NAD+ oxidoreductase | 2 H(+) + NADH(2-) + flavin mononucleotide <=> FMNH2 + NAD(+) | intracellular | 1.5.1.-, 1.5.1.29, 1.5.1.39, 1.5.1.41, 1.5.1.42 | ASA_4290 | -
MNXR55201_i: D-ribulose 5-phosphate formate-lyase (L-3,4-dihydroxybutan-2-one 4-phosphate-forming) | H(+) + 1-deoxy-L-glycero-tetrulose 4-phosphate + formate <=> D-ribulose 5-phosphate(2-) | intracellular | 4.1.99.12 | ASA_0981 or ASA_1293 | -
MNXR54973_i: riboflavin-5-phosphate phosphohydrolase (acid optimum) | H2O + flavin mononucleotide <=> riboflavin + phosphate | intracellular | 3.1.3.-, 3.1.3.2 | ASA_3919 | -
MNXR55877_i: ATP:riboflavin 5'-phosphotransferase | H(+) + flavin mononucleotide + ADP <=> riboflavin + ATP | intracellular | 2.7.1.26 | ASA_0683 | -
MNXR4584_i: 6,7-Dimethyl-8-(1-D-ribityl)lumazine:6,7-dimethyl-8-(1-D-ribityl)lumazine 2,3-butanediyltransferase | H(+) + riboflavin + 5-amino-6-(D-ribitylamino)uracil <=> H(+) + 2 6,7-dimethyl-8-(1-D-ribityl)lumazine | intracellular | 2.5.1.9 | ASA_0980 or ASA_2183 | -
MNXR55878_i: 5-amino-6-(D-ribitylamino)uracil butanedionetransferase | H(+) + 6,7-dimethyl-8-(1-D-ribityl)lumazine + 2 H2O + phosphate <=> H(+) + 1-deoxy-L-glycero-tetrulose 4-phosphate + 5-amino-6-(D-ribitylamino)uracil | intracellular | 2.5.1.78, 2.5.1.9 | ASA_0982 | -
MNXR57281_i: CTP:riboflavin 5'-phosphotransferase | H(+) + CDP + flavin mononucleotide <=> riboflavin + CTP(3-) | intracellular | 2.7.1.161 | ASA_0683 | -